One subsystem of SRR9221955.asm1 (Gibbons-Lab/2021_microbiome_course_data), a genome-scale metabolic model of an organism or community that the file does not name: 102 reactions and 88 genes.
The model file names no subsystems; reactions are grouped by the subsystem or pathway that their identifiers have in BiGG, VMH, KEGG or MetaCyc, so a group may be only a fragment of its pathway.

1. P-aminobenzoyl-glutamate hydrolase
   4-aminobenzoyl-glutamate + H2O <-> 4-Aminobenzoate + L-Glutamate  (cytosol)
   Genes: k79_168_32 and k79_179_103

2. Dihydropteroate synthase, EC 2.5.1.15
   4-Aminobenzoate + 6-hydroxymethyl-dihydropterin pyrophosphate -> Dihydropteroate + Diphosphate  (cytosol)
   Genes: k79_177_36

3. Dihydrofolate synthase, EC 6.3.2.12, 6.3.2.17
   ATP + Dihydropteroate + L-Glutamate -> ADP + 7,8-Dihydrofolate + H+ + Phosphate  (cytosol)
   Genes: k79_171_42

4. Dihydrofolate reductase, EC 1.5.1.3
   7,8-Dihydrofolate + H+ + NADPH <-> NADP+ + 5,6,7,8-Tetrahydrofolate  (cytosol)
   Genes: k79_118_8 or k79_119_106 or k79_119_107 or k79_177_36 or k79_179_123

5. Glutamyl-tRNA synthetase, EC 6.1.1.17, 6.1.1.24
   ATP + L-Glutamate + TRNA (Glu) -> AMP + L-Glutamyl-tRNA(Glu) + Diphosphate  (cytosol)
   Genes: k79_109_109 or k79_42_10

6. Glutamyl-tRNA reductase, EC 1.2.1.70
   L-Glutamyl-tRNA(Glu) + H+ + NADPH -> L-Glutamate 1-semialdehyde + NADP+ + TRNA (Glu)  (cytosol)
   Genes: k79_61_1

7. Glutamate-1-semialdehyde aminotransferase, EC 5.4.3.8
   L-Glutamate 1-semialdehyde <-> 5-Amino-4-oxopentanoate  (cytosol)
   Genes: k79_61_2

8. Porphobilinogen synthase, EC 4.2.1.24
   2 5-Amino-4-oxopentanoate -> 2 H2O + H+ + Porphobilinogen  (cytosol)
   Genes: k79_61_6

9. Hydroxymethylbilane synthase, EC 2.5.1.61, 4.3.1.8
   H2O + 4 Porphobilinogen -> Hydroxymethylbilane + 4 Ammonium  (cytosol)
   Genes: k79_61_4

10. Uroporphyrinogen-III synthase, EC 4.2.1.75
   Hydroxymethylbilane -> H2O + Uroporphyrinogen III  (cytosol)
   Genes: k79_61_5

11. Uroporphyrinogen methyltransferase, EC 2.1.1.107
   2 S-Adenosyl-L-methionine + Uroporphyrinogen III -> 2 S-Adenosyl-L-homocysteine + Dihydrosirohydrochlorin + H+  (cytosol)
   Genes: k79_61_5 or (k79_61_5 and k79_61_7)

12. Sirohydrochlorin dehydrogenase (NAD), EC 1.3.1.76
   Dihydrosirohydrochlorin + NAD+ -> H+ + NADH + Sirohydrochlorin  (cytosol)
   Genes: k79_61_5 or k79_61_7 or (k79_61_5 and k79_61_7)

13. Sirohydrochlorin ferrochelatase, EC 4.99.1.4
   Fe2+ + Sirohydrochlorin -> 3 H+ + Siroheme  (cytosol)
   Genes: k79_61_5 or k79_61_7 or (k79_61_5 and k79_61_7)

14. Uroporphyrinogen decarboxylase (uroporphyrinogen III), EC 4.1.1.37
   4 H+ + Uroporphyrinogen III -> 4 CO2 + Coproporphyrinogen III  (cytosol)

15. Coproporphyrinogen oxidase (O2 required), EC 1.3.3.3
   Coproporphyrinogen III + 2 H+ + O2 -> 2 CO2 + 2 H2O + Protoporphyrinogen IX  (cytosol)
   Genes: k79_173_7 or k79_77_15

16. Oxygen Independent coproporphyrinogen-III oxidase, EC 1.3.98.3, 1.3.99.22
   2 S-Adenosyl-L-methionine + Coproporphyrinogen III -> 2 CO2 + 2 5'-Deoxyadenosine + 2 L-Methionine + Protoporphyrinogen IX  (cytosol)
   Genes: k79_173_7 or k79_77_15

17. 5'-deoxyadenosine nuclosidase
   5'-Deoxyadenosine + H2O -> 5'-deoxyribose + Adenine  (cytosol)
   Genes: k79_77_46

18. Pyridoxal 5-phosphate synthase, EC 4.3.3.6
   Glyceraldehyde 3-phosphate + L-Glutamine + D-Ribulose 5-phosphate <-> L-Glutamate + 3 H2O + H+ + Phosphate + Pyridoxal 5'-phosphate  (cytosol)
   Genes: k79_109_66 or (k79_109_65 and k79_109_66)

19. D-alanine transaminase
   D-Alanine + Pyridoxal 5'-phosphate -> Pyridoxamine 5'-phosphate + Pyruvate  (cytosol)
   Genes: k79_97_28

20. Hypothetical enyme, EC 3.1.3.74
   H2O + Pyridoxamine 5'-phosphate -> Phosphate + Pyridoxamine  (cytosol)

21. 1-deoxy-D-xylulose 5-phosphate synthase, EC 2.2.1.7
   Glyceraldehyde 3-phosphate + H+ + Pyruvate -> CO2 + 1-deoxy-D-xylulose 5-phosphate  (cytosol)
   Genes: k79_177_20 or k79_94_35

22. 1-deoxy-D-xylulose reductoisomerase, EC 1.1.1.267
   1-deoxy-D-xylulose 5-phosphate + H+ + NADPH -> 2-C-methyl-D-erythritol 4-phosphate + NADP+  (cytosol)
   Genes: k79_56_49

23. 2-C-methyl-D-erythritol 4-phosphate cytidylyltransferase, EC 2.7.7.60
   2-C-methyl-D-erythritol 4-phosphate + CTP + H+ -> 4-(cytidine 5'-diphospho)-2-C-methyl-D-erythritol + Diphosphate  (cytosol)
   Genes: k79_42_3 or k79_42_8

24. 4-(cytidine 5'-diphospho)-2-C-methyl-D-erythritol kinase, EC 2.7.1.148
   4-(cytidine 5'-diphospho)-2-C-methyl-D-erythritol + ATP -> 2-phospho-4-(cytidine 5'-diphospho)-2-C-methyl-D-erythritol + ADP + H+  (cytosol)
   Genes: k79_70_67

25. 2-C-methyl-D-erythritol 2,4-cyclodiphosphate synthase, EC 4.6.1.12
   2-phospho-4-(cytidine 5'-diphospho)-2-C-methyl-D-erythritol -> 2-C-methyl-D-erythritol 2,4-cyclodiphosphate + CMP  (cytosol)
   Genes: k79_42_8

26. 2C-methyl-D-erythritol 2,4 cyclodiphosphate dehydratase
   2-C-methyl-D-erythritol 2,4-cyclodiphosphate + NADH -> 1-hydroxy-2-methyl-2-(E)-butenyl 4-diphosphate + H2O + NAD+  (cytosol)
   Genes: k79_110_59

27. 1-hydroxy-2-methyl-2-(E)-butenyl 4-diphosphate reductase (dmpp), EC 1.17.1.2
   1-hydroxy-2-methyl-2-(E)-butenyl 4-diphosphate + H+ + NADH -> Dimethylallyl diphosphate + H2O + NAD+  (cytosol)
   Genes: k79_110_65 or k79_119_82

28. Dimethylallyltranstransferase, EC 2.5.1.1
   Dimethylallyl diphosphate + Isopentenyl diphosphate -> Geranyl diphosphate + Diphosphate  (cytosol)
   Genes: k79_169_18 or k79_94_36

29. Geranyltranstransferase, EC 2.5.1.10
   Geranyl diphosphate + Isopentenyl diphosphate -> Farnesyl diphosphate + Diphosphate  (cytosol)
   Genes: k79_169_18 or k79_56_51 or k79_94_36

30. Octaprenyl pyrophosphate synthase, EC 2.5.1.90
   Farnesyl diphosphate + 5 Isopentenyl diphosphate -> All-trans-Octaprenyl diphosphate + 5 Diphosphate  (cytosol)
   Genes: k79_169_18

31. 1,4-dihydroxy-2-naphthoate octaprenyltransferase, EC 2.5.1.74
   1,4-Dihydroxy-2-naphthoate + H+ + All-trans-Octaprenyl diphosphate -> 2-Demethylmenaquinol 8 + CO2 + Diphosphate  (cytosol)
   Genes: k79_118_25 and k79_118_26

32. S-adenosylmethione:2-demthylmenaquinole methyltransferase (menaquinone 8), EC 2.1.1.163
   2-Demethylmenaquinol 8 + S-Adenosyl-L-methionine -> S-Adenosyl-L-homocysteine + H+ + Menaquinol 8  (cytosol)

33. Hydroxybenzoate octaprenyltransferase, EC 2.5.1.39
   4-Hydroxybenzoate + All-trans-Octaprenyl diphosphate -> 3-Octaprenyl-4-hydroxybenzoate + Diphosphate  (cytosol)

34. Octaprenyl-hydroxybenzoate decarboxylase, EC 4.1.1.98
   3-Octaprenyl-4-hydroxybenzoate + H+ -> 2-Octaprenylphenol + CO2  (cytosol)
   Genes: k79_118_24 or k79_118_26 or (k79_118_24 and k79_118_26)

35. 2-Octaprenylphenol hydroxylase
   2-Octaprenylphenol + 0.5 O2 -> 2-Octaprenyl-6-hydroxyphenol  (cytosol)

36. Undecaprenyl diphosphate synthase, EC 2.5.1.31
   Farnesyl diphosphate + 8 Isopentenyl diphosphate + H+ -> 8 Diphosphate + Undecaprenyl diphosphate  (cytosol)
   Genes: k79_56_51 or (k79_169_18 and k79_56_51)

37. 1-hydroxy-2-methyl-2-(E)-butenyl 4-diphosphate reductase (ipdp), EC 1.17.1.2
   1-hydroxy-2-methyl-2-(E)-butenyl 4-diphosphate + H+ + NADH -> H2O + Isopentenyl diphosphate + NAD+  (cytosol)
   Genes: k79_110_65 or k79_119_82

38. Thiazole phosphate synthesis
   ATP + L-Cysteine + 1-deoxy-D-xylulose 5-phosphate + L-Tyrosine -> 4-Hydroxy-benzyl alcohol + 4-Methyl-5-(2-phosphoethyl)-thiazole + L-Alanine + AMP + CO2 + H2O + H+ + Diphosphate  (cytosol)
   Genes: k79_30_27 or k79_74_29 or k79_74_30

39. Thiamine-phosphate diphosphorylase, EC 2.5.1.3
   2-Methyl-4-amino-5-hydroxymethylpyrimidine diphosphate + 4-Methyl-5-(2-phosphoethyl)-thiazole + H+ -> Diphosphate + Thiamin monophosphate  (cytosol)
   Genes: k79_182_23 or k79_182_24

40. Thiamine-phosphate kinase, EC 2.7.4.16
   ATP + Thiamin monophosphate -> ADP + Thiamine diphosphate  (cytosol)

41. Thiamin pyrophosphatase, EC 3.6.1.-, 3.6.1.15
   H2O + Thiamine diphosphate -> H+ + Phosphate + Thiamin monophosphate  (cytosol)
   Genes: k79_74_8

42. Alanine transaminase
   L-Alanine + Pyridoxal 5'-phosphate -> Pyridoxamine 5'-phosphate + Pyruvate  (cytosol)
   Genes: k79_97_28

43. Pyridoxal 5-phosphate phosphatase, EC 3.1.3.74
   H2O + Pyridoxal 5'-phosphate -> Phosphate + Pyridoxal  (cytosol)
   Genes: k79_104_48 or k79_70_50

44. 4-aminobenzoate synthase, EC 4.1.3.38
   4-amino-4-deoxychorismate -> 4-Aminobenzoate + H+ + Pyruvate  (cytosol)
   Genes: k79_77_40

45. Adenosyl cobinamide kinase, EC 2.7.1.156
   Adenosyl cobinamide + ATP -> Adenosyl cobinamide phosphate + ADP + H+  (cytosol)
   Genes: k79_76_57

46. 5-amino-6-(5-phosphoribosylamino)uracil reductase, EC 1.1.1.193
   5-Amino-6-(5'-phosphoribosylamino)uracil + H+ + NADPH -> 5-Amino-6-(5'-phosphoribitylamino)uracil + NADP+  (cytosol)
   Genes: k79_17_16

47. Pyrimidine phosphatase, EC 3.1.3.-, 3.1.3.104
   5-Amino-6-(5'-phosphoribitylamino)uracil + H2O -> 4-(1-D-Ribitylamino)-5-aminouracil + Phosphate  (cytosol)
   Genes: k79_27_18

48. 3,4-Dihydroxy-2-butanone-4-phosphate synthase, EC 4.1.99.12
   D-Ribulose 5-phosphate -> 3,4-dihydroxy-2-butanone 4-phosphate + Formate  (cytosol)

49. Dihydromonapterin reductase
   Dihydromonapterin + H+ + NADPH -> NADP+ + Tetrahydromonapterin  (cytosol)
   Genes: k79_118_8

50. Erythrose 4-phosphate dehydrogenase, EC 1.2.1.72
   D-Erythrose 4-phosphate + H2O + NAD+ <-> 4-Phospho-D-erythronate + 2 H+ + NADH  (cytosol)
   Genes: k79_42_85

51. Erythronate 4-phosphate (4per) dehydrogenase, EC 1.1.1.290
   4-Phospho-D-erythronate + NAD+ <-> H+ + NADH + 2-Oxo-3-hydroxy-4-phosphobutanoate  (cytosol)
   Genes: k79_133_3

52. Ferrochelatase, EC 4.99.1.1
   Fe2+ + Protoporphyrin -> 2 H+ + Protoheme  (cytosol)

53. GDP diphosphokinase, EC 2.7.6.5
   ATP + GDP -> AMP + H+ + Guanosine 3',5'-bis(diphosphate)  (cytosol)
   Genes: k79_119_144 or k79_27_3

54. Guanosine-3',5'-bis(diphosphate) 3'-diphosphatase, EC 3.1.7.2
   H2O + Guanosine 3',5'-bis(diphosphate) -> GDP + Diphosphate  (cytosol)
   Genes: k79_119_144 or k79_27_3

55. Glutathione oxidoreductase, EC 1.8.1.7
   Oxidized glutathione + H+ + NADPH <-> 2 Reduced glutathione + NADP+  (cytosol)
   Genes: k79_164_1 or k79_179_69

56. Glutathione hydralase (periplasmic), EC 3.4.19.13
   Reduced glutathione + H2O -> Cys Gly + L-Glutamate  (periplasm)

57. GTP cyclohydrolase I, EC 3.5.4.16
   GTP + H2O -> 2-Amino-4-hydroxy-6-(erythro-1,2,3-trihydroxypropyl)dihydropteridine triphosphate + Formate + H+  (cytosol)
   Genes: k79_80_15 or k79_94_66

58. Dihydroneopterin triphosphate pyrophosphatase, EC 3.6.1.67
   2-Amino-4-hydroxy-6-(erythro-1,2,3-trihydroxypropyl)dihydropteridine triphosphate + H2O -> Dihydroneopterin monophosphate + H+ + Diphosphate  (cytosol)
   Genes: k79_109_34 or k79_169_13 or k79_182_9 or k79_86_1

59. Dihydroneopterin monophosphate dephosphorylase, EC 3.6.1.-
   Dihydroneopterin monophosphate + H2O -> Dihydroneopterin + Phosphate  (cytosol)
   Genes: k79_109_34 or k79_182_9 or k79_56_92 or k79_86_1

60. Dihydroneopterin aldolase reversible, EC 4.1.2.25
   Dihydroneopterin <-> 6-hydroxymethyl dihydropterin + Glycolaldehyde  (cytosol)

61. 6-hydroxymethyl-dihydropterin pyrophosphokinase, EC 2.7.6.3
   6-hydroxymethyl dihydropterin + ATP -> 6-hydroxymethyl-dihydropterin pyrophosphate + AMP + H+  (cytosol)
   Genes: k79_177_34 or k79_177_36

62. GTP diphosphokinase, EC 2.7.6.5
   ATP + GTP -> AMP + Guanosine 3'-diphosphate 5'-triphosphate + H+  (cytosol)
   Genes: k79_119_144 or k79_27_3

63. Guanosine 3'-diphosphate 5'-triphosphate 3'-diphosphatase, EC 3.1.7.2
   Guanosine 3'-diphosphate 5'-triphosphate + H2O -> GTP + Diphosphate  (cytosol)
   Genes: k79_119_144

64. Guanosine-5'-triphosphate,3'-diphosphate diphosphatase, EC 3.6.1.11, 3.6.1.40
   Guanosine 3'-diphosphate 5'-triphosphate + H2O -> H+ + Phosphate + Guanosine 3',5'-bis(diphosphate)  (cytosol)
   Genes: k79_104_33

65. Hydroxyethylthiazole kinase, EC 2.7.1.50
   4-Methyl-5-(2-hydroxyethyl)-thiazole + ATP -> 4-Methyl-5-(2-phosphoethyl)-thiazole + ADP + H+  (cytosol)
   Genes: k79_182_24 or k79_182_25

66. Hydroxymethylpyrimidine kinase (ATP), EC 2.7.1.49
   4-Amino-5-hydroxymethyl-2-methylpyrimidine + ATP -> 4-Amino-2-methyl-5-phosphomethylpyrimidine + ADP + H+  (cytosol)
   Genes: k79_182_23

67. Phosphomethylpyrimidine kinase, EC 2.7.4.7
   4-Amino-2-methyl-5-phosphomethylpyrimidine + ATP -> 2-Methyl-4-amino-5-hydroxymethylpyrimidine diphosphate + ADP  (cytosol)
   Genes: k79_182_23 or k79_30_10

68. 2-Methyl-4-amino-5-hydroxymethylpyrimidine diphosphatase
   2-Methyl-4-amino-5-hydroxymethylpyrimidine diphosphate + H2O -> 4-Amino-2-methyl-5-phosphomethylpyrimidine + H+ + Phosphate  (cytosol)
   Genes: k79_104_48

69. Isochorismate synthase, EC 5.4.4.2
   Chorismate <-> Isochorismate  (cytosol)

70. Isochorismatase, EC 3.3.2.1
   H2O + Isochorismate -> 2,3-Dihydro-2,3-dihydroxybenzoate + Pyruvate  (cytosol)
   Genes: k79_77_6

71. 2,3-dihydro-2,3-dihydroxybenzoate dehydrogenase, EC 1.3.1.28
   2,3-Dihydro-2,3-dihydroxybenzoate + NAD+ <-> 2,3-Dihydroxybenzoate + H+ + NADH  (cytosol)
   Genes: k79_126_13 or k79_179_123

72. L threonine kinase, EC 2.7.1.177
   ATP + L-Threonine -> ADP + H+ + L-Threonine O-3-phosphate  (cytosol)
   Genes: k79_119_50 or k79_76_61

73. L threonine phosphate decarboxylase, EC 4.1.1.81
   H+ + L-Threonine O-3-phosphate -> D-1-Aminopropan-2-ol O-phosphate + CO2  (cytosol)
   Genes: k79_76_52

74. NAD diphosphatase, EC 3.6.1.22, 3.6.1.9
   H2O + NAD+ -> AMP + 2 H+ + NMN  (cytosol)
   Genes: k79_109_107 or k79_169_13 or k79_177_55

75. Nicotinamide-nucleotide adenylyltransferase, EC 2.7.7.1, 2.7.7.18
   ATP + H+ + NMN -> NAD+ + Diphosphate  (cytosol)
   Genes: k79_77_47

76. Nicotinamide-nucleotide amidase, EC 3.5.1.42
   H2O + NMN -> Ammonium + Nicotinate D-ribonucleotide  (cytosol)
   Genes: k79_42_86

77. NAD kinase, EC 2.7.1.23
   ATP + NAD+ -> ADP + H+ + NADP+  (cytosol)
   Genes: k79_27_2

78. NAD nucleosidase, EC 3.2.2.5, 3.2.2.6, 3.5.1.-
   H2O + NAD+ -> ADPribose + H+ + Nicotinamide  (cytosol)

79. NAD synthase (nh3), EC 6.3.1.5, 6.3.5.1
   ATP + Deamino-NAD+ + Ammonium -> AMP + H+ + NAD+ + Diphosphate  (cytosol)
   Genes: k79_77_48

80. Nicotinic acid mononucleotide pyrophosphorylase, EC 6.3.4.21
   ATP + H2O + Nicotinate + 5-Phospho-alpha-D-ribose 1-diphosphate -> ADP + Nicotinate D-ribonucleotide + Phosphate + Diphosphate  (cytosol)
   Genes: k79_77_5

81. Naphthoate synthase, EC 4.1.3.36
   O-Succinylbenzoyl-CoA -> CoA + 1,4-Dihydroxy-2-naphthoate  (cytosol)

82. PDBL_3
   Dihydroxyacetone phosphate + L-Glutamine + D-Ribulose 5-phosphate -> L-Glutamate + 3 H2O + H+ + Phosphate + Pyridoxal 5'-phosphate  (cytosol)
   Genes: k79_109_65 and k79_109_66

83. PDBL_4
   Dihydroxyacetone phosphate + L-Glutamine + Alpha-D-Ribose 5-phosphate -> L-Glutamate + 3 H2O + H+ + Phosphate + Pyridoxal 5'-phosphate  (cytosol)
   Genes: k79_109_65 and k79_109_66

84. Riboflavin synthase, EC 2.5.1.9
   2 6,7-Dimethyl-8-(1-D-ribityl)lumazine -> 4-(1-D-Ribitylamino)-5-aminouracil + Riboflavin C17H20N4O6  (cytosol)

85. Flavin reductase, EC 1.5.1.30, 1.5.1.41
   H+ + NADPH + Riboflavin C17H20N4O6 -> NADP+ + Reduced riboflavin  (cytosol)
   Genes: k79_179_28

86. Riboflavin kinase, EC 2.7.1.26
   ATP + Riboflavin C17H20N4O6 -> ADP + FMN C17H19N4O9P + H+  (cytosol)
   Genes: k79_77_17

87. FMN adenylyltransferase, EC 2.7.7.2
   ATP + FMN C17H19N4O9P + H+ -> FAD + Diphosphate  (cytosol)
   Genes: k79_77_17

88. FMN reductase, EC 1.5.1.-, 1.5.1.36, 1.5.1.39, 1.5.1.41, 1.5.1.42
   FMN C17H19N4O9P + H+ + NADH -> Reduced FMN + NAD+  (cytosol)
   Genes: k79_168_21

89. FMN reductase, EC 1.5.1.-, 1.5.1.38, 1.5.1.39
   FMN C17H19N4O9P + H+ + NADPH -> Reduced FMN + NADP+  (cytosol)
   Genes: k79_168_21 or k79_179_28 or k79_17_7

90. L-aspartate oxidase, EC 1.5.99
   L-Aspartate + Fumarate -> H+ + Iminoaspartate + Succinate  (cytosol)

91. Quinolinate synthase, EC 2.5.1.72
   Dihydroxyacetone phosphate + Iminoaspartate -> 2 H2O + Phosphate + Quinolinate  (cytosol)

92. Nicotinate-nucleotide diphosphorylase (carboxylating), EC 2.4.2.19
   2 H+ + 5-Phospho-alpha-D-ribose 1-diphosphate + Quinolinate -> CO2 + Nicotinate D-ribonucleotide + Diphosphate  (cytosol)

93. 3-methyl-2-oxobutanoate hydroxymethyltransferase, EC 2.1.2.11
   3-Methyl-2-oxobutanoate + H2O + 5,10-Methylenetetrahydrofolate -> 2-Dehydropantoate + 5,6,7,8-Tetrahydrofolate  (cytosol)

94. 2-dehydropantoate 2-reductase, EC 1.1.1.169
   2-Dehydropantoate + H+ + NADPH -> NADP+ + (R)-Pantoate  (cytosol)

95. Pantothenate synthase, EC 6.3.2.1
   Beta-Alanine + ATP + (R)-Pantoate -> AMP + H+ + (R)-Pantothenate + Diphosphate  (cytosol)
   Genes: k79_119_83

96. Pantothenate kinase, EC 2.7.1.33
   ATP + (R)-Pantothenate -> D-4'-Phosphopantothenate + ADP + H+  (cytosol)
   Genes: k79_144_10 or k79_77_44

97. Phosphopantothenate-cysteine ligase, EC 6.3.2.5
   D-4'-Phosphopantothenate + CTP + L-Cysteine -> N-((R)-4-Phosphopantothenoyl)-L-cysteine + CMP + H+ + Diphosphate  (cytosol)
   Genes: k79_144_9

98. Phosphopantothenoylcysteine decarboxylase, EC 4.1.1.36
   N-((R)-4-Phosphopantothenoyl)-L-cysteine + H+ -> CO2 + Pantetheine 4'-phosphate  (cytosol)
   Genes: k79_144_9

99. Pantetheine-phosphate adenylyltransferase, EC 2.7.7.3
   ATP + H+ + Pantetheine 4'-phosphate -> Dephospho-CoA + Diphosphate  (cytosol)
   Genes: k79_56_87

100. Dephospho-CoA kinase, EC 2.7.1.24
   ATP + Dephospho-CoA -> ADP + CoA + H+  (cytosol)
   Genes: k79_171_56

101. Pyridoxine 5-phosphate phosphatase, EC 3.1.3.74
   H2O + Pyridoxine 5'-phosphate -> Phosphate + Pyridoxine  (cytosol)
   Genes: k79_70_50

102. Pyridoxine kinase, EC 2.7.1.35
   ATP + Pyridoxine -> ADP + H+ + Pyridoxine 5'-phosphate  (cytosol)

Genes: k79_104_48, k79_168_32, k79_179_103, k79_77_46, k79_77_40, k79_76_57, k79_97_28, k79_17_16, k79_70_67, k79_173_7, k79_77_15, k79_126_13, k79_179_123, k79_118_8, k79_119_106, k79_119_107, k79_177_36, k79_171_42, k79_118_25, k79_118_26, k79_169_18, k79_94_36, k79_110_65, k79_119_82, k79_109_34, k79_182_9, k79_56_92, k79_86_1, k79_169_13, k79_171_56, k79_56_49, k79_177_20, k79_94_35, k79_42_85, k79_179_28, k79_77_17, k79_168_21, k79_17_7, k79_61_2, k79_119_144, k79_27_3, k79_61_1, k79_109_109, k79_42_10, k79_56_51, k79_164_1, k79_179_69, k79_80_15, k79_94_66, k79_104_33, k79_182_24, k79_182_25, k79_61_4, k79_182_23, k79_177_34, k79_77_6, k79_119_50, k79_76_61, k79_110_59, k79_42_8, k79_42_3, k79_109_107, k79_177_55, k79_27_2, k79_77_48, k79_77_5, k79_77_47, k79_42_86, k79_118_24, k79_119_83, k79_109_65, k79_109_66, k79_70_50, k79_133_3, k79_27_18, k79_30_10, k79_144_10, k79_77_44, k79_61_6, k79_144_9, k79_56_87, k79_61_5, k79_61_7, k79_74_8, k79_76_52, k79_30_27, k79_74_29, k79_74_30

Subsystem: Cofactor and Prosthetic Group Biosynthesis